Lactobacillus plantarum WJL (Tjmoutinho/Lactobacillus): Transport
Organism: Lactiplantibacillus plantarum WJL
108 reactions and 119 genes.
The model file names no subsystems; reactions are grouped by the subsystem or pathway that their identifiers have in BiGG, VMH, KEGG or MetaCyc, so a group may be only a fragment of its pathway.

reaction | equation | compartment | EC | gene rule | PMID
rxn10118_c: hydrogenase (ubiquinone-8: 2 protons) | 2 H+ [cytosol] + H2 [cytosol] + Ubiquinone-8 [cytosol] → 2 H+ [extracellular] + Ubiquinol-8 [cytosol] | several | 1.18.99.1 | 1350466_._3_._peg_._2611 | -
rxn05614_c: L-methionine R-oxide transport via ABC system | H2O [cytosol] + ATP [cytosol] + L-methionine R-oxide [extracellular] → ADP [cytosol] + Phosphate [cytosol] + H+ [cytosol] + L-methionine R-oxide [cytosol] | several | - | (1350466_._3_._peg_._2370 or 1350466_._3_._peg_._3116 or 1350466_._3_._peg_._503) and (1350466_._3_._peg_._2371 or 1350466_._3_._peg_._3115 or 1350466_._3_._peg_._504) | -
rxn10344_c: Lead (Pb+2) ABC transporter | H2O [cytosol] + ATP [cytosol] + Pb [cytosol] → ADP [cytosol] + Phosphate [cytosol] + H+ [cytosol] + Pb [extracellular] | several | - | 1350466_._3_._peg_._2845 or 1350466_._3_._peg_._3245 or 1350466_._3_._peg_._3336 | -
rxn05582_c: glycine transport in/out via proton symport | Glycine [extracellular] + H+ [extracellular] ⇌ Glycine [cytosol] + H+ [cytosol] | several | 2.A.3.1.- | 1350466_._3_._peg_._2114 or 1350466_._3_._peg_._2825 or 1350466_._3_._peg_._445 | -
rxn05542_c: oligopeptide-transporting ATPase | H2O [cytosol] + ATP [cytosol] + L-alanylglycine [extracellular] → ADP [cytosol] + Phosphate [cytosol] + H+ [cytosol] + L-alanylglycine [cytosol] | several | 3.6.3.23, 3.A.1.5.- | 1350466_._3_._peg_._2932 or 1350466_._3_._peg_._2934 or 1350466_._3_._peg_._2933 or (1350466_._3_._peg_._1757 or 1350466_._3_._peg_._1778 or 1350466_._3_._peg_._2443 or 1350466_._3_._peg_._2725 or 1350466_._3_._peg_._2726 or 1350466_._3_._peg_._2936 or 1350466_._3_._peg_._60 or 1350466_._3_._peg_._958) | -
rxn05545_c: Dipeptide transport via ABC system (ala-thr) | H2O [cytosol] + ATP [cytosol] + ala-L-Thr-L [extracellular] → ADP [cytosol] + Phosphate [cytosol] + H+ [cytosol] + ala-L-Thr-L [cytosol] | several | 3.A.1.5.- | 1350466_._3_._peg_._2932 or 1350466_._3_._peg_._2934 or 1350466_._3_._peg_._2933 or (1350466_._3_._peg_._1757 or 1350466_._3_._peg_._1778 or 1350466_._3_._peg_._2443 or 1350466_._3_._peg_._2725 or 1350466_._3_._peg_._2726 or 1350466_._3_._peg_._2936 or 1350466_._3_._peg_._60 or 1350466_._3_._peg_._958) | -
rxn05541_c: Dipeptide transport via ABC system (ala-glu) | H2O [cytosol] + ATP [cytosol] + ala-L-glu-L [extracellular] → ADP [cytosol] + Phosphate [cytosol] + H+ [cytosol] + ala-L-glu-L [cytosol] | several | 3.A.1.5.- | 1350466_._3_._peg_._2932 or 1350466_._3_._peg_._2934 or 1350466_._3_._peg_._2933 or (1350466_._3_._peg_._1757 or 1350466_._3_._peg_._1778 or 1350466_._3_._peg_._2443 or 1350466_._3_._peg_._2725 or 1350466_._3_._peg_._2726 or 1350466_._3_._peg_._2936 or 1350466_._3_._peg_._60 or 1350466_._3_._peg_._958) | -
rxn05647_c: salicin transport via PEP:Pyr PTS | Phosphoenolpyruvate [cytosol] + Salicin [extracellular] ⇌ Pyruvate [cytosol] + Salicin-6P [cytosol] | several | - | (1350466_._3_._peg_._1288 or 1350466_._3_._peg_._1292 or 1350466_._3_._peg_._148) and (1350466_._3_._peg_._1288 or 1350466_._3_._peg_._1292 or 1350466_._3_._peg_._148) and (1350466_._3_._peg_._1288 or 1350466_._3_._peg_._1292 or 1350466_._3_._peg_._148 or 1350466_._3_._peg_._722) and 1350466_._3_._peg_._2926 | -
rxn05569_c: D-glucosamine transport via PEP:Pyr PTS | Phosphoenolpyruvate [cytosol] + GLUM [extracellular] ⇌ Pyruvate [cytosol] + D-Glucosamine phosphate [cytosol] | several | - | 1350466_._3_._peg_._2926 | -
rxn05560_c: D-fructose transport via PEP:Pyr PTS | Phosphoenolpyruvate [cytosol] + D-Fructose [extracellular] ⇌ Pyruvate [cytosol] + D-fructose-1-phosphate [cytosol] | several | - | 1350466_._3_._peg_._283 and 1350466_._3_._peg_._283 and 1350466_._3_._peg_._283 and 1350466_._3_._peg_._2926 | -
rxn05617_c: mannitol transport via PEP:Pyr PTS | Phosphoenolpyruvate [cytosol] + D-Mannitol [extracellular] ⇌ Pyruvate [cytosol] + D-mannitol-1-phosphate [cytosol] | several | - | 1350466_._3_._peg_._2750 and 1350466_._3_._peg_._2750 and 1350466_._3_._peg_._2752 and 1350466_._3_._peg_._2926 | -
rxn05607_c: maltose transport via PEP:Pyr PTS | Phosphoenolpyruvate [cytosol] + Maltose [extracellular] ⇌ Pyruvate [cytosol] + maltose-6-phosphate [cytosol] | several | - | 1350466_._3_._peg_._2926 | -
rxn05655_c: sucrose transport via PEP:Pyr PTS | Phosphoenolpyruvate [cytosol] + Sucrose [extracellular] ⇌ Pyruvate [cytosol] + 6-Phosphosucrose [cytosol] | several | - | (1350466_._3_._peg_._1039 or 1350466_._3_._peg_._1476) and (1350466_._3_._peg_._1039 or 1350466_._3_._peg_._1476) and 1350466_._3_._peg_._2926 | -
rxn05567_c: Galactitol transport via PEP:Pyr PTS | Phosphoenolpyruvate [cytosol] + Dulcose [extracellular] ⇌ Pyruvate [cytosol] + Galactitol 1-phosphate [cytosol] | several | - | 1350466_._3_._peg_._1271 and 1350466_._3_._peg_._1272 and 1350466_._3_._peg_._2926 | -
rxn05485_c: N-Acetyl-D-glucosamine transport via PEP:Pyr PTS | Phosphoenolpyruvate [cytosol] + N-Acetyl-D-glucosamine [extracellular] ⇌ Pyruvate [cytosol] + N-Acetyl-D-glucosamine 6-phosphate [cytosol] | several | - | (1350466_._3_._peg_._2798 or 1350466_._3_._peg_._3260) and (1350466_._3_._peg_._2798 or 1350466_._3_._peg_._3260) and 1350466_._3_._peg_._2926 | -
rxn05501_c: arbutin transport via PEP:Pyr PTS | Phosphoenolpyruvate [cytosol] + Ursin [extracellular] ⇌ Pyruvate [cytosol] + Arbutin-6P [cytosol] | several | - | (1350466_._3_._peg_._1288 or 1350466_._3_._peg_._1292 or 1350466_._3_._peg_._148) and (1350466_._3_._peg_._1288 or 1350466_._3_._peg_._1292 or 1350466_._3_._peg_._148) and (1350466_._3_._peg_._1288 or 1350466_._3_._peg_._1292 or 1350466_._3_._peg_._148 or 1350466_._3_._peg_._722) and 1350466_._3_._peg_._2926 | -
rxn10184_c: D-sorbitol transport via PEP:Pyr PTS | Phosphoenolpyruvate [cytosol] + Sorbitol [extracellular] ⇌ Pyruvate [cytosol] + Sorbitol 6-phosphate [cytosol] | several | - | 1350466_._3_._peg_._1987 and 1350466_._3_._peg_._1989 and 1350466_._3_._peg_._2926 | -
rxn05610_c: D-mannose transport via PEP:Pyr PTS | Phosphoenolpyruvate [cytosol] + D-Mannose [extracellular] ⇌ Pyruvate [cytosol] + D-mannose-6-phosphate [cytosol] | several | - | (1350466_._3_._peg_._1319 or 1350466_._3_._peg_._2877) or ((1350466_._3_._peg_._1317 or 1350466_._3_._peg_._1322 or 1350466_._3_._peg_._1323 or 1350466_._3_._peg_._2879) and (1350466_._3_._peg_._1317 or 1350466_._3_._peg_._1322 or 1350466_._3_._peg_._1323 or 1350466_._3_._peg_._2879) and (1350466_._3_._peg_._1318 or 1350466_._3_._peg_._2878) and 1350466_._3_._peg_._2926) | -
rxn05226_c: D-glucose transport via PEP:Pyr PTS | D-Glucose [extracellular] + Phosphoenolpyruvate [cytosol] ⇌ Pyruvate [cytosol] + D-glucose-6-phosphate [cytosol] | several | - | 1350466_._3_._peg_._2926 | -
rxn02005_c: trehalose transport via PEP:Pyr PTS | Phosphoenolpyruvate [cytosol] + TRHL [extracellular] ⇌ Pyruvate [cytosol] + Trehalose 6-phosphate [cytosol] | several | - | (1350466_._3_._peg_._1068 or 1350466_._3_._peg_._1069 or 1350466_._3_._peg_._1494) and (1350466_._3_._peg_._1068 or 1350466_._3_._peg_._1069 or 1350466_._3_._peg_._1494) and 1350466_._3_._peg_._2926 | -
rxn05518_c: cellobiose transport via PEP:Pyr PTS | Phosphoenolpyruvate [cytosol] + CELB [extracellular] ⇌ Pyruvate [cytosol] + cellobiose 6-phoshate [cytosol] | several | - | ((1350466_._3_._peg_._1052 or 1350466_._3_._peg_._1085 or 1350466_._3_._peg_._1560 or 1350466_._3_._peg_._1563 or 1350466_._3_._peg_._1564 or 1350466_._3_._peg_._1741 or 1350466_._3_._peg_._2218 or 1350466_._3_._peg_._2333 or 1350466_._3_._peg_._2588 or 1350466_._3_._peg_._721) and (1350466_._3_._peg_._2715 or 1350466_._3_._peg_._723)) or (1350466_._3_._peg_._2217 or 1350466_._3_._peg_._2714 or 1350466_._3_._peg_._722) | -
rxn05516_c: Cadmium-translocating P-type ATPase | H2O [cytosol] + ATP [cytosol] + Cd2+ [cytosol] → ADP [cytosol] + Phosphate [cytosol] + H+ [cytosol] + Cd2+ [extracellular] | several | 3.6.3.3, 3.6.3.46, 3.A.3.-.- | 1350466_._3_._peg_._2845 or 1350466_._3_._peg_._3245 or 1350466_._3_._peg_._3336 | -
rxn05158_c: ATP phosphohydrolase (glycerol-3-phosphate-importing) | H2O [cytosol] + ATP [cytosol] + Glycerol-3-phosphate [extracellular] → ADP [cytosol] + Phosphate [cytosol] + H+ [cytosol] + Glycerol-3-phosphate [cytosol] | several | 3.6.3.20, 7.6.2.j | 1350466_._3_._peg_._775 or 1350466_._3_._peg_._776 | -
rxn05319_c: H2Ot5 | H2O [cytosol] → H2O [extracellular] | several | - | - | -
rxn05298_c: Na+/glutamate symport | L-Glutamate [extracellular] + Na+ [extracellular] ⇌ L-Glutamate [cytosol] + Na+ [cytosol] | several | - | 1350466_._3_._peg_._3047 | -
rxn05500_c: L-arabinose transport via proton symport | H+ [extracellular] + L-Arabinose [extracellular] ⇌ H+ [cytosol] + L-Arabinose [cytosol] | several | - | 1350466_._3_._peg_._1262 | -
rxn05539_c: oligopeptide-transporting ATPase | H2O [cytosol] + ATP [cytosol] + Cys-Gly [extracellular] → ADP [cytosol] + Phosphate [cytosol] + H+ [cytosol] + Cys-Gly [cytosol] | several | 3.6.3.23, 3.A.1.5.- | 1350466_._3_._peg_._2932 or 1350466_._3_._peg_._2934 or 1350466_._3_._peg_._2933 or (1350466_._3_._peg_._1757 or 1350466_._3_._peg_._1778 or 1350466_._3_._peg_._2443 or 1350466_._3_._peg_._2725 or 1350466_._3_._peg_._2726 or 1350466_._3_._peg_._2936 or 1350466_._3_._peg_._60 or 1350466_._3_._peg_._958) | -
rxn05571_c: D-gluconate transport via proton symport, reversible | H+ [extracellular] + GLCN [extracellular] ⇌ H+ [cytosol] + GLCN [cytosol] | several | - | 1350466_._3_._peg_._2671 | -
rxn05466_c: Ammonia transport via diffusion | NH3 [extracellular] ⇌ NH3 [cytosol] | several | - | 1350466_._3_._peg_._2405 | -
rxn05555_c: iron (II) transport via ABC system | H2O [cytosol] + ATP [cytosol] + Fe2+ [extracellular] → ADP [cytosol] + Phosphate [cytosol] + H+ [cytosol] + Fe2+ [cytosol] | several | - | 1350466_._3_._peg_._2999 | -
rxn05535_c: oligopeptide-transporting ATPase | H2O [cytosol] + ATP [cytosol] + Gly-Met [extracellular] → ADP [cytosol] + Phosphate [cytosol] + H+ [cytosol] + Gly-Met [cytosol] | several | 3.6.3.23, 3.A.1.5.- | 1350466_._3_._peg_._2932 or 1350466_._3_._peg_._2934 or 1350466_._3_._peg_._2933 or (1350466_._3_._peg_._1757 or 1350466_._3_._peg_._1778 or 1350466_._3_._peg_._2443 or 1350466_._3_._peg_._2725 or 1350466_._3_._peg_._2726 or 1350466_._3_._peg_._2936 or 1350466_._3_._peg_._60 or 1350466_._3_._peg_._958) | -
rxn05145_c: phosphate-transporting ATPase | H2O [cytosol] + ATP [cytosol] + Phosphate [extracellular] ⇌ ADP [cytosol] + 2 Phosphate [cytosol] + H+ [cytosol] | several | 3.6.3.27, 3.A.1.7.-, 7.3.2.1 | (1350466_._3_._peg_._19 or 1350466_._3_._peg_._9) and (1350466_._3_._peg_._22 or 1350466_._3_._peg_._23) and 1350466_._3_._peg_._20 and 1350466_._3_._peg_._21 | -
rxn05219_c: nonpolar-amino-acid-transporting ATPase | H2O [cytosol] + ATP [cytosol] + L-Methionine [extracellular] → ADP [cytosol] + Phosphate [cytosol] + L-Methionine [cytosol] + H+ [cytosol] | several | 3.6.3.22 | (1350466_._3_._peg_._2370 or 1350466_._3_._peg_._3116 or 1350466_._3_._peg_._503) and (1350466_._3_._peg_._2371 or 1350466_._3_._peg_._3115 or 1350466_._3_._peg_._504) | -
rxn10113_c: cytochrome oxidase bo3 (ubiquinol-8: 2.5 protons) | 0.5 O2 [cytosol] + 2.5 H+ [cytosol] + Ubiquinol-8 [cytosol] → H2O [cytosol] + 2.5 H+ [extracellular] + Ubiquinone-8 [cytosol] | several | - | 1350466_._3_._peg_._2610 and 1350466_._3_._peg_._2611 | -
rxn05184_c: Choline ABC transport | H2O [cytosol] + ATP [cytosol] + Choline sulfate [extracellular] → ADP [cytosol] + Phosphate [cytosol] + H+ [cytosol] + Choline sulfate [cytosol] | several | - | 1350466_._3_._peg_._627 | -
rxn05150_c: zinc transport via ABC system | H2O [cytosol] + ATP [cytosol] + Zn2+ [extracellular] → ADP [cytosol] + Phosphate [cytosol] + Zn2+ [cytosol] + H+ [cytosol] | several | 3.A.1.15.-, 7.2.2.s | 1350466_._3_._peg_._1538 | -
rxn05159_c: choline transport via ABC system | H2O [cytosol] + ATP [cytosol] + Choline [extracellular] → ADP [cytosol] + Phosphate [cytosol] + H+ [cytosol] + Choline [cytosol] | several | - | 1350466_._3_._peg_._627 | -
rxn05533_c: oligopeptide-transporting ATPase | H2O [cytosol] + ATP [cytosol] + ala-L-asp-L [extracellular] → ADP [cytosol] + Phosphate [cytosol] + H+ [cytosol] + ala-L-asp-L [cytosol] | several | 3.6.3.23, 3.A.1.5.- | 1350466_._3_._peg_._2932 or 1350466_._3_._peg_._2934 or 1350466_._3_._peg_._2933 or (1350466_._3_._peg_._1757 or 1350466_._3_._peg_._1778 or 1350466_._3_._peg_._2443 or 1350466_._3_._peg_._2725 or 1350466_._3_._peg_._2726 or 1350466_._3_._peg_._2936 or 1350466_._3_._peg_._60 or 1350466_._3_._peg_._958) | -
rxn12850_c: Gly-Phe ABC transporters | H2O [cytosol] + ATP [cytosol] + Gly-Phe [extracellular] → ADP [cytosol] + Phosphate [cytosol] + H+ [cytosol] + Gly-Phe [cytosol] | several | 3.A.1.5.- | 1350466_._3_._peg_._2932 or 1350466_._3_._peg_._2934 or 1350466_._3_._peg_._2933 or (1350466_._3_._peg_._1757 or 1350466_._3_._peg_._1778 or 1350466_._3_._peg_._2443 or 1350466_._3_._peg_._2725 or 1350466_._3_._peg_._2726 or 1350466_._3_._peg_._2936 or 1350466_._3_._peg_._60 or 1350466_._3_._peg_._958) | -
rxn05649_c: D-serine transport via proton symport | H+ [extracellular] + D-Serine [extracellular] ⇌ H+ [cytosol] + D-Serine [cytosol] | several | 2.A.3.1.- | 1350466_._3_._peg_._2114 or 1350466_._3_._peg_._2825 or 1350466_._3_._peg_._445 | -
rxn05307_c: SERt2 | L-Serine [extracellular] + H+ [extracellular] ⇌ L-Serine [cytosol] + H+ [cytosol] | several | 2.A.42.-.- | (1350466_._3_._peg_._2114 or 1350466_._3_._peg_._2825 or 1350466_._3_._peg_._445) or 1350466_._3_._peg_._3154 | -
rxn05671_c: D-xylose transport in via proton symport | H+ [extracellular] + Xylose [extracellular] ⇌ H+ [cytosol] + Xylose [cytosol] | several | - | 1350466_._3_._peg_._1262 or (1350466_._3_._peg_._233 or 1350466_._3_._peg_._2389) | -
rxn05188_c: ferrichrome transport via ABC system | H2O [cytosol] + ATP [cytosol] + Ferrichrome [extracellular] → ADP [cytosol] + Phosphate [cytosol] + H+ [cytosol] + Ferrichrome [cytosol] | several | - | 1350466_._3_._peg_._2183 | -
rxn05183_c: D-methionine transport via ABC system | H2O [cytosol] + ATP [cytosol] + D-Methionine [extracellular] → ADP [cytosol] + Phosphate [cytosol] + H+ [cytosol] + D-Methionine [cytosol] | several | 7.4.2.j | (1350466_._3_._peg_._2370 or 1350466_._3_._peg_._3116 or 1350466_._3_._peg_._503) and (1350466_._3_._peg_._2371 or 1350466_._3_._peg_._3115 or 1350466_._3_._peg_._504) | -
rxn05193_c: Butyro-betaine ABC transport | H2O [cytosol] + ATP [cytosol] + Butyro-betaine [extracellular] → ADP [cytosol] + Phosphate [cytosol] + H+ [cytosol] + Butyro-betaine [cytosol] | several | - | 1350466_._3_._peg_._2420 and 1350466_._3_._peg_._2420 and 1350466_._3_._peg_._2421 | -
rxn12848_c: Gly-Cys ABC transporters | H2O [cytosol] + ATP [cytosol] + Gly-Cys [extracellular] → ADP [cytosol] + Phosphate [cytosol] + H+ [cytosol] + Gly-Cys [cytosol] | several | 3.A.1.5.- | 1350466_._3_._peg_._2932 or 1350466_._3_._peg_._2934 or 1350466_._3_._peg_._2933 or (1350466_._3_._peg_._1757 or 1350466_._3_._peg_._1778 or 1350466_._3_._peg_._2443 or 1350466_._3_._peg_._2725 or 1350466_._3_._peg_._2726 or 1350466_._3_._peg_._2936 or 1350466_._3_._peg_._60 or 1350466_._3_._peg_._958) | -
rxn05202_c: Xanthine ion-coupled transport | H+ [extracellular] + XAN [extracellular] ⇌ H+ [cytosol] + XAN [cytosol] | several | 2.A.40.-.- | 1350466_._3_._peg_._837 | -
rxn05547_c: oligopeptide-transporting ATPase | H2O [cytosol] + ATP [cytosol] + Gly-Gln [extracellular] → ADP [cytosol] + Phosphate [cytosol] + H+ [cytosol] + Gly-Gln [cytosol] | several | 3.6.3.23, 3.A.1.5.- | 1350466_._3_._peg_._2932 or 1350466_._3_._peg_._2934 or 1350466_._3_._peg_._2933 or (1350466_._3_._peg_._1757 or 1350466_._3_._peg_._1778 or 1350466_._3_._peg_._2443 or 1350466_._3_._peg_._2725 or 1350466_._3_._peg_._2726 or 1350466_._3_._peg_._2936 or 1350466_._3_._peg_._60 or 1350466_._3_._peg_._958) | -
rxn05682_c: allantoin transport in via proton symport | H+ [extracellular] + Allantoin [extracellular] ⇌ H+ [cytosol] + Allantoin [cytosol] | several | - | 1350466_._3_._peg_._2853 | -
rxn05645_c: riboflavin transport in via proton symport | H+ [extracellular] + Riboflavin [extracellular] ⇌ H+ [cytosol] + Riboflavin [cytosol] | several | - | 1350466_._3_._peg_._2974 | -
rxn05494_c: D-alanine transport via proton symport | H+ [extracellular] + D-Alanine [extracellular] ⇌ H+ [cytosol] + D-Alanine [cytosol] | several | 2.A.3.1.- | (1350466_._3_._peg_._2114 or 1350466_._3_._peg_._2825 or 1350466_._3_._peg_._445) or (1350466_._3_._peg_._2114 or 1350466_._3_._peg_._2825 or 1350466_._3_._peg_._445) | -
rxn05566_c: D-galactose transport in via proton symport | H+ [extracellular] + Galactose [extracellular] ⇌ H+ [cytosol] + Galactose [cytosol] | several | - | 1350466_._3_._peg_._1262 | -
rxn05527_c: cytosine transport in via proton symport | H+ [extracellular] + Cytosine [extracellular] ⇌ H+ [cytosol] + Cytosine [cytosol] | several | - | 1350466_._3_._peg_._2853 | -
rxn05207_c: Na+/malate symporter | L-Malate [extracellular] + Na+ [extracellular] ⇌ L-Malate [cytosol] + Na+ [cytosol] | several | - | 1350466_._3_._peg_._1811 or 1350466_._3_._peg_._2574 | -
rxn09699_c: a-ketoglutarate/malate translocator, extracellular | 2-Oxoglutarate [cytosol] + L-Malate [extracellular] ⇌ 2-Oxoglutarate [extracellular] + L-Malate [cytosol] | several | - | 1350466_._3_._peg_._1822 | -
rxn05493_c: Transport of a-ketoglutarate, extracellular | 2-Oxoglutarate [extracellular] + H+ [extracellular] ⇌ 2-Oxoglutarate [cytosol] + H+ [cytosol] | several | 2.A.1.6.- | 1350466_._3_._peg_._1811 or 1350466_._3_._peg_._2574 | -
rxn05605_c: Maltose permease MAL31 | H+ [extracellular] + L-Malate [extracellular] ⇌ H+ [cytosol] + L-Malate [cytosol] | several | 2.A.56.-.- | 1350466_._3_._peg_._1811 or 1350466_._3_._peg_._2574 | -
rxn09657_c: Thiamine transporter | H+ [extracellular] + Thiamin [extracellular] ⇌ H+ [cytosol] + Thiamin [cytosol] | several | - | 1350466_._3_._peg_._2853 | -
rxn05602_c: L-lactate reversible transport via proton symport | H+ [extracellular] + L-Lactate [extracellular] ⇌ H+ [cytosol] + L-Lactate [cytosol] | several | - | 1350466_._3_._peg_._2291 | -
rxn09674_c: L-lysine reversible transport via proton symport | L-Lysine [extracellular] + H+ [extracellular] ⇌ L-Lysine [cytosol] + H+ [cytosol] | several | - | 1350466_._3_._peg_._1679 | -
rxn05181_c: Glycine betaine transport via ABC system | H2O [cytosol] + ATP [cytosol] + BET [extracellular] → ADP [cytosol] + Phosphate [cytosol] + H+ [cytosol] + BET [cytosol] | several | 3.A.1.12.- | (1350466_._3_._peg_._2420 and 1350466_._3_._peg_._2420 and 1350466_._3_._peg_._2421) or 1350466_._3_._peg_._2421 | -
rxn12851_c: Gly-Try ABC transporters | H2O [cytosol] + ATP [cytosol] + Gly-Tyr [extracellular] → ADP [cytosol] + Phosphate [cytosol] + H+ [cytosol] + Gly-Tyr [cytosol] | several | 3.A.1.5.- | 1350466_._3_._peg_._2932 or 1350466_._3_._peg_._2934 or 1350466_._3_._peg_._2933 or (1350466_._3_._peg_._1757 or 1350466_._3_._peg_._1778 or 1350466_._3_._peg_._2443 or 1350466_._3_._peg_._2725 or 1350466_._3_._peg_._2726 or 1350466_._3_._peg_._2936 or 1350466_._3_._peg_._60 or 1350466_._3_._peg_._958) | -
rxn05195_c: ATP phosphohydrolase (ferric-ion-transporting) | H2O [cytosol] + ATP [cytosol] + fe3 [extracellular] → ADP [cytosol] + Phosphate [cytosol] + H+ [cytosol] + fe3 [cytosol] | several | 3.6.3.30, 7.2.2.e | - | -
rxn05209_c: Proton sodium antiport | H+ [cytosol] + Na+ [extracellular] ⇌ H+ [extracellular] + Na+ [cytosol] | several | - | (1350466_._3_._peg_._1255 or 1350466_._3_._peg_._1588 or 1350466_._3_._peg_._3054) or (1350466_._3_._peg_._163 or 1350466_._3_._peg_._866 or 1350466_._3_._peg_._88 or 1350466_._3_._peg_._917) or (1350466_._3_._peg_._163 or 1350466_._3_._peg_._866 or 1350466_._3_._peg_._88 or 1350466_._3_._peg_._917) | -
rxn05618_c: manganese transport in via proton symport | Mn2+ [extracellular] + H+ [extracellular] → Mn2+ [cytosol] + H+ [cytosol] | several | 2.A.55.-.- | 1350466_._3_._peg_._1075 or 1350466_._3_._peg_._2165 or 1350466_._3_._peg_._2817 or 1350466_._3_._peg_._800 | -
rxn10474_c: cobalt transport in/out via permease (no H+) | Co2+ [cytosol] ⇌ Co2+ [extracellular] | several | - | 1350466_._3_._peg_._1401 | -
rxn05504_c: arsenobetaine transport in via ABC system | H2O [cytosol] + ATP [cytosol] + ARSENOBETAINE [extracellular] → ADP [cytosol] + Phosphate [cytosol] + H+ [cytosol] + ARSENOBETAINE [cytosol] | several | - | 1350466_._3_._peg_._2420 and 1350466_._3_._peg_._2420 and 1350466_._3_._peg_._2421 | -
rxn05613_c: L-methionine S-oxide transport via ABC system | H2O [cytosol] + ATP [cytosol] + L-Methionine S-oxide [extracellular] → ADP [cytosol] + Phosphate [cytosol] + H+ [cytosol] + L-Methionine S-oxide [cytosol] | several | - | (1350466_._3_._peg_._2370 or 1350466_._3_._peg_._3116 or 1350466_._3_._peg_._503) and (1350466_._3_._peg_._2371 or 1350466_._3_._peg_._3115 or 1350466_._3_._peg_._504) | -
rxn10343_c: Mercury (Hg+2) ABC transporter | H2O [cytosol] + ATP [cytosol] + Hg2+ [cytosol] → ADP [cytosol] + Phosphate [cytosol] + H+ [cytosol] + Hg2+ [extracellular] | several | - | 1350466_._3_._peg_._2845 or 1350466_._3_._peg_._3245 or 1350466_._3_._peg_._3336 | -
rxn05544_c: oligopeptide-transporting ATPase | H2O [cytosol] + ATP [cytosol] + Ala-Leu [extracellular] → ADP [cytosol] + Phosphate [cytosol] + H+ [cytosol] + Ala-Leu [cytosol] | several | 3.6.3.23, 3.A.1.5.- | 1350466_._3_._peg_._2932 or 1350466_._3_._peg_._2934 or 1350466_._3_._peg_._2933 or (1350466_._3_._peg_._1757 or 1350466_._3_._peg_._1778 or 1350466_._3_._peg_._2443 or 1350466_._3_._peg_._2725 or 1350466_._3_._peg_._2726 or 1350466_._3_._peg_._2936 or 1350466_._3_._peg_._60 or 1350466_._3_._peg_._958) | -
rxn05537_c: oligopeptide-transporting ATPase | H2O [cytosol] + ATP [cytosol] + gly-asp-L [extracellular] → ADP [cytosol] + Phosphate [cytosol] + H+ [cytosol] + gly-asp-L [cytosol] | several | 3.6.3.23 | 1350466_._3_._peg_._2932 or 1350466_._3_._peg_._2934 or 1350466_._3_._peg_._2933 or (1350466_._3_._peg_._1757 or 1350466_._3_._peg_._1778 or 1350466_._3_._peg_._2443 or 1350466_._3_._peg_._2725 or 1350466_._3_._peg_._2726 or 1350466_._3_._peg_._2936 or 1350466_._3_._peg_._60 or 1350466_._3_._peg_._958) | -
rxn10806_c: cytochrome oxidase bd (menaquinol-8: 2 protons) | 0.5 O2 [cytosol] + 2 H+ [cytosol] + Menaquinol 8 [cytosol] → H2O [cytosol] + 2 H+ [extracellular] + Menaquinone 8 [cytosol] | several | - | 1350466_._3_._peg_._2611 or 1350466_._3_._peg_._2610 | -
rxn05160_c: monosaccharide-transporting ATPase | H2O [cytosol] + ATP [cytosol] + D-Ribose [extracellular] → ADP [cytosol] + Phosphate [cytosol] + H+ [cytosol] + D-Ribose [cytosol] | several | 3.6.3.17 | 1350466_._3_._peg_._1983 | -
rxn05201_c: Hypoxanthine ion-coupled transport | H+ [extracellular] + HYXN [extracellular] ⇌ H+ [cytosol] + HYXN [cytosol] | several | - | 1350466_._3_._peg_._118 or 1350466_._3_._peg_._835 | -
rxn05192_c: Crotono-betaine ABC transport | H2O [cytosol] + ATP [cytosol] + crotonobetaine [extracellular] → ADP [cytosol] + Phosphate [cytosol] + H+ [cytosol] + crotonobetaine [cytosol] | several | - | 1350466_._3_._peg_._2420 and 1350466_._3_._peg_._2420 and 1350466_._3_._peg_._2421 | -
rxn05538_c: Dipeptide transport via ABC system (gly-pro-L) | H2O [cytosol] + ATP [cytosol] + gly-pro-L [extracellular] → ADP [cytosol] + Phosphate [cytosol] + H+ [cytosol] + gly-pro-L [cytosol] | several | 3.A.1.5.- | 1350466_._3_._peg_._2932 or 1350466_._3_._peg_._2934 or 1350466_._3_._peg_._2933 or (1350466_._3_._peg_._1757 or 1350466_._3_._peg_._1778 or 1350466_._3_._peg_._2443 or 1350466_._3_._peg_._2725 or 1350466_._3_._peg_._2726 or 1350466_._3_._peg_._2936 or 1350466_._3_._peg_._60 or 1350466_._3_._peg_._958) | -
rxn12849_c: Gly-Leu ABC transporters | H2O [cytosol] + ATP [cytosol] + Gly-Leu [extracellular] → ADP [cytosol] + Phosphate [cytosol] + H+ [cytosol] + Gly-Leu [cytosol] | several | 3.A.1.5.- | 1350466_._3_._peg_._2932 or 1350466_._3_._peg_._2934 or 1350466_._3_._peg_._2933 or (1350466_._3_._peg_._1757 or 1350466_._3_._peg_._1778 or 1350466_._3_._peg_._2443 or 1350466_._3_._peg_._2725 or 1350466_._3_._peg_._2726 or 1350466_._3_._peg_._2936 or 1350466_._3_._peg_._60 or 1350466_._3_._peg_._958) | -
rxn05223_c: Biotin ABC transporter | H2O [cytosol] + ATP [cytosol] + BIOT [extracellular] → ADP [cytosol] + Phosphate [cytosol] + H+ [cytosol] + BIOT [cytosol] | several | - | 1350466_._3_._peg_._2394 | -
rxn05149_c: ABC-type manganese permease complex | H2O [cytosol] + ATP [cytosol] + Mn2+ [extracellular] → ADP [cytosol] + Phosphate [cytosol] + Mn2+ [cytosol] + H+ [cytosol] | several | 3.6.3.35, 3.A.1.15.-, 7.2.2.c | 1350466_._3_._peg_._1814 and 1350466_._3_._peg_._1815 and 1350466_._3_._peg_._1816 | -
rxn05468_c: O2 transport via diffusion | O2 [extracellular] ⇌ O2 [cytosol] | several | - | - | -
rxn05534_c: Dipeptide transport via ABC system (gly-glu) | H2O [cytosol] + ATP [cytosol] + gly-glu-L [extracellular] → ADP [cytosol] + Phosphate [cytosol] + H+ [cytosol] + gly-glu-L [cytosol] | several | - | 1350466_._3_._peg_._2932 or 1350466_._3_._peg_._2934 or 1350466_._3_._peg_._2933 or (1350466_._3_._peg_._1757 or 1350466_._3_._peg_._1778 or 1350466_._3_._peg_._2443 or 1350466_._3_._peg_._2725 or 1350466_._3_._peg_._2726 or 1350466_._3_._peg_._2936 or 1350466_._3_._peg_._60 or 1350466_._3_._peg_._958) | -
rxn05540_c: oligopeptide-transporting ATPase | H2O [cytosol] + ATP [cytosol] + Ala-Gln [extracellular] → ADP [cytosol] + Phosphate [cytosol] + H+ [cytosol] + Ala-Gln [cytosol] | several | 3.6.3.23, 3.A.1.5.- | 1350466_._3_._peg_._2932 or 1350466_._3_._peg_._2934 or 1350466_._3_._peg_._2933 or (1350466_._3_._peg_._1757 or 1350466_._3_._peg_._1778 or 1350466_._3_._peg_._2443 or 1350466_._3_._peg_._2725 or 1350466_._3_._peg_._2726 or 1350466_._3_._peg_._2936 or 1350466_._3_._peg_._60 or 1350466_._3_._peg_._958) | -
rxn05197_c: Uracil permease | H+ [extracellular] + Uracil [extracellular] ⇌ H+ [cytosol] + Uracil [cytosol] | several | 2.A.40.-.- | 1350466_._3_._peg_._2853 or 1350466_._3_._peg_._2388 | -
rxn05155_c: ATP phosphohydrolase (polar-amino-acid-importing) | H2O [cytosol] + ATP [cytosol] + L-Glutamine [extracellular] → ADP [cytosol] + Phosphate [cytosol] + L-Glutamine [cytosol] + H+ [cytosol] | several | 3.6.3.21, 7.4.2.1 | 1350466_._3_._peg_._142 | -
rxn05536_c: Dipeptide transport via ABC system (met-ala) | H2O [cytosol] + ATP [cytosol] + met-L-ala-L [extracellular] → ADP [cytosol] + Phosphate [cytosol] + H+ [cytosol] + met-L-ala-L [cytosol] | several | 3.A.1.5.- | 1350466_._3_._peg_._2932 or 1350466_._3_._peg_._2934 or 1350466_._3_._peg_._2933 or (1350466_._3_._peg_._1757 or 1350466_._3_._peg_._1778 or 1350466_._3_._peg_._2443 or 1350466_._3_._peg_._2725 or 1350466_._3_._peg_._2726 or 1350466_._3_._peg_._2936 or 1350466_._3_._peg_._60 or 1350466_._3_._peg_._958) | -
rxn05546_c: Dipeptide transport via ABC system (gly-asn) | H2O [cytosol] + ATP [cytosol] + gly-asn-L [extracellular] → ADP [cytosol] + Phosphate [cytosol] + H+ [cytosol] + gly-asn-L [cytosol] | several | 3.A.1.5.- | 1350466_._3_._peg_._2932 or 1350466_._3_._peg_._2934 or 1350466_._3_._peg_._2933 or (1350466_._3_._peg_._1757 or 1350466_._3_._peg_._1778 or 1350466_._3_._peg_._2443 or 1350466_._3_._peg_._2725 or 1350466_._3_._peg_._2726 or 1350466_._3_._peg_._2936 or 1350466_._3_._peg_._60 or 1350466_._3_._peg_._958) | -
rxn05206_c: Potassium uptake | K+ [extracellular] ⇌ K+ [cytosol] | several | 1.A.1.-.- | 1350466_._3_._peg_._2094 | -
rxn05543_c: oligopeptide-transporting ATPase | H2O [cytosol] + ATP [cytosol] + Ala-His [extracellular] → ADP [cytosol] + Phosphate [cytosol] + H+ [cytosol] + Ala-His [cytosol] | several | 3.6.3.23, 3.A.1.5.- | 1350466_._3_._peg_._2932 or 1350466_._3_._peg_._2934 or 1350466_._3_._peg_._2933 or (1350466_._3_._peg_._1757 or 1350466_._3_._peg_._1778 or 1350466_._3_._peg_._2443 or 1350466_._3_._peg_._2725 or 1350466_._3_._peg_._2726 or 1350466_._3_._peg_._2936 or 1350466_._3_._peg_._60 or 1350466_._3_._peg_._958) | -
rxn05177_c: thiamine transport via ABC system | H2O [cytosol] + ATP [cytosol] + Thiamin [extracellular] → ADP [cytosol] + Phosphate [cytosol] + H+ [cytosol] + Thiamin [cytosol] | several | 7.6.2.p | 1350466_._3_._peg_._2740 and 1350466_._3_._peg_._2741 | -
rxn05467_c: CO2 transporter via diffusion | CO2 [extracellular] ⇌ CO2 [cytosol] | several | - | - | -
rxn05669_c: L-valine transport in via proton symport | H+ [extracellular] + L-Valine [extracellular] → H+ [cytosol] + L-Valine [cytosol] | several | - | - | -
rxn10473_c: chlorideion transport out via diffusion | Cl- [extracellular] → Cl- [cytosol] | several | - | - | -
rxn05651_c: sulfate transport in via proton symport | Sulfate [extracellular] + H+ [extracellular] → Sulfate [cytosol] + H+ [cytosol] | several | 2.A.53.-.- | - | -
rxn05514_c: calcium transport in/out via proton antiporter | Ca2+ [extracellular] + H+ [cytosol] → Ca2+ [cytosol] + H+ [extracellular] | several | 2.A.19.-.- | - | -
rxn05175_c: spermidine transport via ABC system | H2O [cytosol] + ATP [cytosol] + Spermidine [extracellular] → ADP [cytosol] + Phosphate [cytosol] + H+ [cytosol] + Spermidine [cytosol] | several | 3.6.3.31 | - | -
rxn10180_c: Pantothenate sodium symporter | PAN [extracellular] + Na+ [extracellular] → PAN [cytosol] + Na+ [cytosol] | several | - | - | -
rxn10124_c: NADH dehydrogenase (demethylmenaquinone-8 & 2.8 protons) | NAD [cytosol] + 2.8 H+ [extracellular] + 2-Demethylmenaquinol 8 [cytosol] → NADH [cytosol] + 3.8 H+ [cytosol] + 2-Demethylmenaquinone 8 [cytosol] | several | 1.6.5.3 | - | -
rxn10161_c: Octadecanoate transport via proton symport | H+ [extracellular] + ocdca [extracellular] → H+ [cytosol] + ocdca [cytosol] | several | - | - | -
rxn05255_c: folate transport via proton simport | H+ [extracellular] + Folate [extracellular] → H+ [cytosol] + Folate [cytosol] | several | - | - | -
rxn12664_c: Menaquinone transport | Menaquinone 7 [extracellular] → Menaquinone 7 [cytosol] | several | - | - | -
rxn05244_c: Branched chain amino acid:H+ symporter (Isoleucine) | H+ [extracellular] + L-Isoleucine [extracellular] → H+ [cytosol] + L-Isoleucine [cytosol] | several | - | - | -
rxn10181_c: NMN permease | Nicotinamide ribonucleotide [extracellular] → Nicotinamide ribonucleotide [cytosol] | several | - | - | -
rxn12860_c: ATP-dependent permease AUS1 | Lanosterol [extracellular] → Lanosterol [cytosol] | several | - | - | -
rxn05148_c: Heme transport via ABC system | H2O [cytosol] + ATP [cytosol] + Heme [extracellular] → ADP [cytosol] + Phosphate [cytosol] + Heme [cytosol] + H+ [cytosol] | several | - | - | -
rxn10481_c: Copper transport via ABC system | H2O [cytosol] + ATP [cytosol] + Cu2+ [extracellular] → ADP [cytosol] + Phosphate [cytosol] + Cu2+ [cytosol] + H+ [cytosol] | several | - | 1350466_._3_._peg_._2845 or 1350466_._3_._peg_._3245 or 1350466_._3_._peg_._3336 | -
rxn05528_c: Copper-transporting ATPase | H2O [cytosol] + ATP [cytosol] + Cu2+ [cytosol] → ADP [cytosol] + Phosphate [cytosol] + Cu2+ [extracellular] + H+ [cytosol] | several | 3.6.3.-, 3.6.3.4, 3.A.3.-.- | 1350466_._3_._peg_._2845 or 1350466_._3_._peg_._3245 or 1350466_._3_._peg_._3336 | -
rxn10571_c: Mg2+-importing ATPase | H2O [cytosol] + ATP [cytosol] + Mg [extracellular] → ADP [cytosol] + Phosphate [cytosol] + H+ [cytosol] + Mg [cytosol] | several | 3.6.3.2, 7.2.2.m | - | -
rxn05616_c: magnesium transport in/out via permease (no H+) | Mg [cytosol] ⇌ Mg [extracellular] | several | 1.A.35.-.- | 1350466_._3_._peg_._1401 | -